A KEGG organism pathway
Organism: Vibrio fluvialis (Prokaryotes > Bacteria > other Gammaproteobacteria > Vibrio)
The steps and any description are KEGG's general ones. This genome's genes are matched to them by orthology.
Only part of this genome's gene assignments is listed here.

Reaction sequence 1
1) Pyruvate => (S)-2-Acetolactate. (S)-2-Acetolactate + CO2 <=> 2 Pyruvate (R00226, EC 2.2.1.6). Catalysed by acetolactate synthase I/II/III large subunit: AL536_07880, AL536_20170; acetolactate synthase I/III small subunit: AL536_07885; acetolactate synthase II small subunit: AL536_20175.
2) (S)-2-Acetolactate <=> 3-Hydroxy-3-methyl-2-oxobutanoic acid (R05071, EC 1.1.1.86). Catalysed by ketol-acid reductoisomerase: AL536_20000.
3) 3-Hydroxy-3-methyl-2-oxobutanoic acid => (R)-2,3-Dihydroxy-3-methylbutanoate. (R)-2,3-Dihydroxy-3-methylbutanoate + NADP+ <=> 3-Hydroxy-3-methyl-2-oxobutanoic acid + NADPH + H+ (R04440, EC 1.1.1.86). Catalysed by ketol-acid reductoisomerase: AL536_20000.
* Alternative to steps 2-3: (S)-2-Acetolactate => (R)-2,3-Dihydroxy-3-methylbutanoate. (R)-2,3-Dihydroxy-3-methylbutanoate + NADP+ <=> (S)-2-Acetolactate + NADPH + H+ (R04439, EC 1.1.1.86). Catalysed by ketol-acid reductoisomerase: AL536_20000.
4) (R)-2,3-Dihydroxy-3-methylbutanoate => 3-Methyl-2-oxobutanoic acid. (R)-2,3-Dihydroxy-3-methylbutanoate <=> 3-Methyl-2-oxobutanoic acid + H2O (R04441, EC 4.2.1.9). Catalysed by dihydroxy-acid dehydratase: AL536_20185.
5) 3-Methyl-2-oxobutanoic acid <=> L-Valine. L-Valine + 2-Oxoglutarate <=> 3-Methyl-2-oxobutanoic acid + L-Glutamate (R01214, EC 2.6.1.42). Catalysed by branched-chain amino acid aminotransferase: AL536_20180.
6) New starting compound: 2-Oxobutanoate => (S)-2-Aceto-2-hydroxybutanoate. Pyruvate + 2-Oxobutanoate <=> (S)-2-Aceto-2-hydroxybutanoate + CO2 (R08648, EC 2.2.1.6). Catalysed by acetolactate synthase I/II/III large subunit: AL536_07880, AL536_20170; acetolactate synthase I/III small subunit: AL536_07885; acetolactate synthase II small subunit: AL536_20175.
7) (S)-2-Aceto-2-hydroxybutanoate <=> (R)-3-Hydroxy-3-methyl-2-oxopentanoate (R05069, EC 1.1.1.86). Catalysed by ketol-acid reductoisomerase: AL536_20000.
8) (R)-3-Hydroxy-3-methyl-2-oxopentanoate => (R)-2,3-Dihydroxy-3-methylpentanoate. (R)-2,3-Dihydroxy-3-methylpentanoate + NADP+ <=> (R)-3-Hydroxy-3-methyl-2-oxopentanoate + NADPH + H+ (R05068, EC 1.1.1.86). Catalysed by ketol-acid reductoisomerase: AL536_20000.
9) (R)-2,3-Dihydroxy-3-methylpentanoate => (S)-3-Methyl-2-oxopentanoic acid. (R)-2,3-Dihydroxy-3-methylpentanoate <=> (S)-3-Methyl-2-oxopentanoic acid + H2O (R05070, EC 4.2.1.9). Catalysed by dihydroxy-acid dehydratase: AL536_20185.
10) (S)-3-Methyl-2-oxopentanoic acid <=> L-Isoleucine. L-Isoleucine + 2-Oxoglutarate <=> (S)-3-Methyl-2-oxopentanoic acid + L-Glutamate (R02199, EC 2.6.1.42). Catalysed by branched-chain amino acid aminotransferase: AL536_20180.

Reaction sequence 2
1) L-Aspartate => 4-Phospho-L-aspartate. ATP + L-Aspartate <=> ADP + 4-Phospho-L-aspartate (R00480, EC 2.7.2.4). Catalysed by aspartate kinase: AL536_01505, AL536_18105, AL536_18840; bifunctional aspartokinase / homoserine dehydrogenase 1: AL536_17680; bifunctional aspartokinase / homoserine dehydrogenase 2: metL (AL536_21570).
2) 4-Phospho-L-aspartate => L-Aspartate 4-semialdehyde. L-Aspartate 4-semialdehyde + Orthophosphate + NADP+ <=> 4-Phospho-L-aspartate + NADPH + H+ (R02291, EC 1.2.1.11). Catalysed by aspartate-semialdehyde dehydrogenase: AL536_09940, asd (AL536_10405).
3) L-Aspartate 4-semialdehyde => (2S,4S)-4-Hydroxy-2,3,4,5-tetrahydrodipicolinate. L-Aspartate 4-semialdehyde + Pyruvate <=> (2S,4S)-4-Hydroxy-2,3,4,5-tetrahydrodipicolinate + H2O (R10147, EC 4.3.3.7). Catalysed by 4-hydroxy-tetrahydrodipicolinate synthase: AL536_09685, AL536_12415.
4) (2S,4S)-4-Hydroxy-2,3,4,5-tetrahydrodipicolinate => 2,3,4,5-Tetrahydrodipicolinate. 2,3,4,5-Tetrahydrodipicolinate + NAD+ + H2O <=> (2S,4S)-4-Hydroxy-2,3,4,5-tetrahydrodipicolinate + NADH + H+ (R04198, EC 1.17.1.8). Catalysed by 4-hydroxy-tetrahydrodipicolinate reductase: AL536_17805. Alternatively: 2,3,4,5-Tetrahydrodipicolinate + NADP+ + H2O <=> (2S,4S)-4-Hydroxy-2,3,4,5-tetrahydrodipicolinate + NADPH + H+ (R04199, EC 1.17.1.8). Catalysed by 4-hydroxy-tetrahydrodipicolinate reductase: AL536_17805.
5) 2,3,4,5-Tetrahydrodipicolinate => N-Succinyl-2-L-amino-6-oxoheptanedioate. Succinyl-CoA + 2,3,4,5-Tetrahydrodipicolinate + H2O <=> CoA + N-Succinyl-2-L-amino-6-oxoheptanedioate (R04365, EC 2.3.1.117). Catalysed by 2,3,4,5-tetrahydropyridine-2,6-dicarboxylate N-succinyltransferase: dapD (AL536_17405).
6) N-Succinyl-2-L-amino-6-oxoheptanedioate => N-Succinyl-LL-2,6-diaminoheptanedioate. N-Succinyl-LL-2,6-diaminoheptanedioate + 2-Oxoglutarate <=> N-Succinyl-2-L-amino-6-oxoheptanedioate + L-Glutamate (R04475, EC 2.6.1.17). Catalysed by acetylornithine/N-succinyldiaminopimelate aminotransferase: AL536_21885.
7) N-Succinyl-LL-2,6-diaminoheptanedioate => LL-2,6-Diaminoheptanedioate. N-Succinyl-LL-2,6-diaminoheptanedioate + H2O <=> Succinate + LL-2,6-Diaminoheptanedioate (R02734, EC 3.5.1.18). Catalysed by succinyl-diaminopimelate desuccinylase: dapE (AL536_09705).
8) LL-2,6-Diaminoheptanedioate <=> meso-2,6-Diaminoheptanedioate (R02735, EC 5.1.1.7). Catalysed by diaminopimelate epimerase: AL536_20775.
9) meso-2,6-Diaminoheptanedioate => L-Lysine. meso-2,6-Diaminoheptanedioate <=> L-Lysine + CO2 (R00451, EC 4.1.1.20). Catalysed by diaminopimelate decarboxylase: lysA (AL536_20770).

Reaction sequence 3 (genes listed for only part of it)
1) L-Aspartate => 4-Phospho-L-aspartate. Reaction R00480 (AL536_01505, AL536_18105, AL536_18840, AL536_17680, metL), as in step 1 of reaction sequence 2.
2) 4-Phospho-L-aspartate => L-Aspartate 4-semialdehyde. Reaction R02291 (AL536_09940, asd), as in step 2 of reaction sequence 2.
3) L-Aspartate 4-semialdehyde => L-Homoserine. L-Homoserine + NAD+ <=> L-Aspartate 4-semialdehyde + NADH + H+ (R01773, EC 1.1.1.3). Catalysed by bifunctional aspartokinase / homoserine dehydrogenase 1: AL536_17680; bifunctional aspartokinase / homoserine dehydrogenase 2: metL. Alternatively: L-Homoserine + NADP+ <=> L-Aspartate 4-semialdehyde + NADPH + H+ (R01775, EC 1.1.1.3). Catalysed by bifunctional aspartokinase / homoserine dehydrogenase 1: AL536_17680; bifunctional aspartokinase / homoserine dehydrogenase 2: metL.
4) L-Homoserine => O-Succinyl-L-homoserine. Succinyl-CoA + L-Homoserine <=> CoA + O-Succinyl-L-homoserine (R01777, EC 2.3.1.46). Catalysed by homoserine O-succinyltransferase/O-acetyltransferase: AL536_14195.
5) O-Succinyl-L-homoserine => L-Cystathionine. O-Succinyl-L-homoserine + L-Cysteine <=> L-Cystathionine + Succinate (R03260, EC 2.5.1.48). Catalysed by cystathionine gamma-synthase: metB (AL536_21575).
6) From the product of step 3: L-Homoserine => O-Phospho-L-homoserine. ATP + L-Homoserine <=> ADP + O-Phospho-L-homoserine (R01771, EC 2.7.1.39). Catalysed by homoserine kinase: AL536_17675.
7) O-Phospho-L-homoserine => L-Cystathionine. Reaction R13363.
8) L-Cystathionine => L-Homocysteine. L-Cystathionine + H2O <=> L-Homocysteine + Ammonia + Pyruvate (R01286, EC 4.4.1.13). Catalysed by cysteine-S-conjugate beta-lyase: AL536_12375; cysteine-S-conjugate beta-lyase: AL536_03370.
9) L-Homocysteine => L-Methionine. 5-Methyltetrahydrofolate + L-Homocysteine <=> Tetrahydrofolate + L-Methionine (R00946, EC 2.1.1.13). Catalysed by 5-methyltetrahydrofolate--homocysteine methyltransferase: AL536_18845. Alternatively: 5-Methyltetrahydropteroyltri-L-glutamate + L-Homocysteine <=> Tetrahydropteroyltri-L-glutamate + L-Methionine (R04405, EC 2.1.1.14). Catalysed by 5-methyltetrahydropteroyltriglutamate--homocysteine methyltransferase: AL536_01740, AL536_14860.

Reaction sequence 4
1) 5-Phospho-alpha-D-ribose 1-diphosphate => 1-(5-Phospho-D-ribosyl)-ATP. 1-(5-Phospho-D-ribosyl)-ATP + Diphosphate <=> ATP + 5-Phospho-alpha-D-ribose 1-diphosphate (R01071, EC 2.4.2.17). Catalysed by ATP phosphoribosyltransferase: AL536_11990.
2) 1-(5-Phospho-D-ribosyl)-ATP => Phosphoribosyl-AMP. 1-(5-Phospho-D-ribosyl)-ATP + H2O <=> Phosphoribosyl-AMP + Diphosphate (R04035, EC 3.6.1.31). Catalysed by phosphoribosyl-AMP cyclohydrolase / phosphoribosyl-ATP pyrophosphohydrolase: AL536_12025.
3) Phosphoribosyl-AMP => 5-(5-Phospho-D-ribosylaminoformimino)-1-(5-phosphoribosyl)-imidazole-4-carboxamide. Phosphoribosyl-AMP + H2O <=> 5-(5-Phospho-D-ribosylaminoformimino)-1-(5-phosphoribosyl)-imidazole-4-carboxamide (R04037, EC 3.5.4.19). Catalysed by phosphoribosyl-AMP cyclohydrolase / phosphoribosyl-ATP pyrophosphohydrolase: AL536_12025.
4) 5-(5-Phospho-D-ribosylaminoformimino)-1-(5-phosphoribosyl)-imidazole-4-carboxamide <=> N-(5'-Phospho-D-1'-ribulosylformimino)-5-amino-1-(5''-phospho-D-ribosyl)-4-imidazolecarboxamide (R04640, EC 5.3.1.16). Catalysed by phosphoribosylformimino-5-aminoimidazole carboxamide ribotide isomerase: hisA (AL536_12015).
5) N-(5'-Phospho-D-1'-ribulosylformimino)-5-amino-1-(5''-phospho-D-ribosyl)-4-imidazolecarboxamide => D-erythro-1-(Imidazol-4-yl)glycerol 3-phosphate. N-(5'-Phospho-D-1'-ribulosylformimino)-5-amino-1-(5''-phospho-D-ribosyl)-4-imidazolecarboxamide + L-Glutamine <=> D-erythro-1-(Imidazol-4-yl)glycerol 3-phosphate + 1-(5'-Phosphoribosyl)-5-amino-4-imidazolecarboxamide + L-Glutamate (R04558, EC 4.3.2.10). Catalysed by imidazole glycerol-phosphate synthase subunit HisF: AL536_12020; imidazole glycerol-phosphate synthase subunit HisH: hisH (AL536_12010).
6) D-erythro-1-(Imidazol-4-yl)glycerol 3-phosphate => 3-(Imidazol-4-yl)-2-oxopropyl phosphate. D-erythro-1-(Imidazol-4-yl)glycerol 3-phosphate <=> 3-(Imidazol-4-yl)-2-oxopropyl phosphate + H2O (R03457, EC 4.2.1.19). Catalysed by imidazoleglycerol-phosphate dehydratase / histidinol-phosphatase: AL536_12005.
7) 3-(Imidazol-4-yl)-2-oxopropyl phosphate => L-Histidinol phosphate. L-Histidinol phosphate + 2-Oxoglutarate <=> 3-(Imidazol-4-yl)-2-oxopropyl phosphate + L-Glutamate (R03243, EC 2.6.1.9). Catalysed by histidinol-phosphate aminotransferase: AL536_07050, AL536_12000.
8) L-Histidinol phosphate => L-Histidinol. L-Histidinol phosphate + H2O <=> L-Histidinol + Orthophosphate (R03013, EC 3.1.3.15). Catalysed by imidazoleglycerol-phosphate dehydratase / histidinol-phosphatase: AL536_12005.
9) L-Histidinol => L-Histidinal. L-Histidinol + NAD+ <=> L-Histidinal + NADH + H+ (R03012, EC 1.1.1.23). Catalysed by histidinol dehydrogenase: hisD (AL536_11995).
10) L-Histidinal => L-Histidine. L-Histidinal + H2O + NAD+ <=> L-Histidine + NADH + H+ (R01163, EC 1.1.1.23). Catalysed by histidinol dehydrogenase: hisD.

Reaction sequence 5
1) Phosphoenolpyruvate + D-Erythrose 4-phosphate => 2-Dehydro-3-deoxy-D-arabino-heptonate 7-phosphate. Phosphoenolpyruvate + D-Erythrose 4-phosphate + H2O <=> 2-Dehydro-3-deoxy-D-arabino-heptonate 7-phosphate + Orthophosphate (R01826, EC 2.5.1.54). Catalysed by 3-deoxy-7-phosphoheptulonate synthase: AL536_00595, AL536_08750, AL536_11445, AL536_13745.
2) 2-Dehydro-3-deoxy-D-arabino-heptonate 7-phosphate => 3-Dehydroquinate. 2-Dehydro-3-deoxy-D-arabino-heptonate 7-phosphate <=> 3-Dehydroquinate + Orthophosphate (R03083, EC 4.2.3.4). Catalysed by 3-dehydroquinate synthase: AL536_21840.
3) 3-Dehydroquinate => 3-Dehydroshikimate. 3-Dehydroquinate <=> 3-Dehydroshikimate + H2O (R03084, EC 4.2.1.10). Catalysed by 3-dehydroquinate dehydratase II: aroQ (AL536_19440).
4) 3-Dehydroshikimate => Shikimate. Shikimate + NADP+ <=> 3-Dehydroshikimate + NADPH + H+ (R02413, EC 1.1.1.25). Catalysed by shikimate dehydrogenase: AL536_20055.
5) Shikimate => Shikimate 3-phosphate. ATP + Shikimate <=> ADP + Shikimate 3-phosphate (R02412, EC 2.7.1.71). Catalysed by shikimate kinase: AL536_21835.
6) Shikimate 3-phosphate => 5-O-(1-Carboxyvinyl)-3-phosphoshikimate. Phosphoenolpyruvate + Shikimate 3-phosphate <=> Orthophosphate + 5-O-(1-Carboxyvinyl)-3-phosphoshikimate (R03460, EC 2.5.1.19). Catalysed by 3-phosphoshikimate 1-carboxyvinyltransferase: aroA (AL536_12075).
7) 5-O-(1-Carboxyvinyl)-3-phosphoshikimate => Chorismate. 5-O-(1-Carboxyvinyl)-3-phosphoshikimate <=> Chorismate + Orthophosphate (R01714, EC 4.2.3.5). Catalysed by chorismate synthase: AL536_09890.

Reaction sequence 6
1) Chorismate => Anthranilate. Chorismate + Ammonia <=> Anthranilate + Pyruvate + H2O (R00985, EC 4.1.3.27). Catalysed by anthranilate synthase component I: AL536_14800; anthranilate synthase component II: AL536_14805. Alternatively: Chorismate + L-Glutamine <=> Anthranilate + Pyruvate + L-Glutamate (R00986, EC 4.1.3.27). Catalysed by anthranilate synthase component I: AL536_14800; anthranilate synthase component II: AL536_14805.
2) Anthranilate => N-(5-Phospho-D-ribosyl)anthranilate. N-(5-Phospho-D-ribosyl)anthranilate + Diphosphate <=> Anthranilate + 5-Phospho-alpha-D-ribose 1-diphosphate (R01073, EC 2.4.2.18). Catalysed by anthranilate phosphoribosyltransferase: trpD (AL536_14810).
3) N-(5-Phospho-D-ribosyl)anthranilate <=> 1-(2-Carboxyphenylamino)-1-deoxy-D-ribulose 5-phosphate (R03509, EC 5.3.1.24). Catalysed by indole-3-glycerol phosphate synthase / phosphoribosylanthranilate isomerase: AL536_14815.
4) 1-(2-Carboxyphenylamino)-1-deoxy-D-ribulose 5-phosphate => Indoleglycerol phosphate. 1-(2-Carboxyphenylamino)-1-deoxy-D-ribulose 5-phosphate <=> Indoleglycerol phosphate + CO2 + H2O (R03508, EC 4.1.1.48). Catalysed by indole-3-glycerol phosphate synthase / phosphoribosylanthranilate isomerase: AL536_14815.
5) Indoleglycerol phosphate => L-Tryptophan. L-Serine + Indoleglycerol phosphate <=> L-Tryptophan + D-Glyceraldehyde 3-phosphate + H2O (R02722, EC 4.2.1.20). Catalysed by tryptophan synthase alpha chain: AL536_14825; tryptophan synthase beta chain: trpB (AL536_14820).

Reaction sequence 7
1) Glycerone phosphate <=> D-Glyceraldehyde 3-phosphate. D-Glyceraldehyde 3-phosphate <=> Glycerone phosphate (R01015, EC 5.3.1.1). Catalysed by triosephosphate isomerase (TIM): AL536_21635.
2) D-Glyceraldehyde 3-phosphate <=> 3-Phospho-D-glyceroyl phosphate. D-Glyceraldehyde 3-phosphate + Orthophosphate + NAD+ <=> 3-Phospho-D-glyceroyl phosphate + NADH + H+ (R01061, EC 1.2.1.12). Catalysed by glyceraldehyde 3-phosphate dehydrogenase (phosphorylating): AL536_01340, gap (AL536_15800).
3) 3-Phospho-D-glyceroyl phosphate <=> 3-Phospho-D-glycerate. ATP + 3-Phospho-D-glycerate <=> ADP + 3-Phospho-D-glyceroyl phosphate (R01512, EC 2.7.2.3). Catalysed by phosphoglycerate kinase: pgk (AL536_18380).
4) 3-Phospho-D-glycerate <=> 2-Phospho-D-glycerate. 2-Phospho-D-glycerate <=> 3-Phospho-D-glycerate (R01518, EC 5.4.2.12). Catalysed by 2,3-bisphosphoglycerate-independent phosphoglycerate mutase: AL536_19195.
5) 2-Phospho-D-glycerate <=> Phosphoenolpyruvate. 2-Phospho-D-glycerate <=> Phosphoenolpyruvate + H2O (R00658, EC 4.2.1.11). Catalysed by enolase 1/2/3: AL536_08040.
6) Phosphoenolpyruvate => Pyruvate. ATP + Pyruvate <=> ADP + Phosphoenolpyruvate (R00200, EC 2.7.1.40). Catalysed by pyruvate kinase: pyk (AL536_02860), pyk (AL536_10555), AL536_18340.

Reaction sequence 8
1) L-Glutamate => N-Acetyl-L-glutamate. Acetyl-CoA + L-Glutamate <=> CoA + N-Acetyl-L-glutamate (R00259, EC 2.3.1.1). Catalysed by argininosuccinate lyase / amino-acid N-acetyltransferase: AL536_21785; amino-acid N-acetyltransferase: argA (AL536_17365); N-acetylglutamate synthase: AL536_11395.
2) N-Acetyl-L-glutamate => N-Acetyl-L-glutamate 5-phosphate. ATP + N-Acetyl-L-glutamate <=> ADP + N-Acetyl-L-glutamate 5-phosphate (R02649, EC 2.7.2.8). Catalysed by acetylglutamate kinase: argB (AL536_21775).
3) N-Acetyl-L-glutamate 5-phosphate => N-Acetyl-L-glutamate 5-semialdehyde. N-Acetyl-L-glutamate 5-semialdehyde + Orthophosphate + NADP+ <=> N-Acetyl-L-glutamate 5-phosphate + NADPH + H+ (R03443, EC 1.2.1.38). Catalysed by N-acetyl-gamma-glutamyl-phosphate reductase: AL536_21770.
4) N-Acetyl-L-glutamate 5-semialdehyde => N-Acetylornithine. N-Acetylornithine + 2-Oxoglutarate <=> N-Acetyl-L-glutamate 5-semialdehyde + L-Glutamate (R02283, EC 2.6.1.11). Catalysed by acetylornithine/N-succinyldiaminopimelate aminotransferase: AL536_21885.
5) N-Acetylornithine => L-Ornithine. N-Acetylornithine + H2O <=> Acetate + L-Ornithine (R00669, EC 3.5.1.16). Catalysed by acetylornithine deacetylase: AL536_21765.

Reaction sequence 9
1) D-Fructose 6-phosphate + D-Glyceraldehyde 3-phosphate <=> D-Erythrose 4-phosphate + D-Xylulose 5-phosphate (R01067, EC 2.2.1.1). Catalysed by transketolase: tkt (AL536_03060), tkt (AL536_18400).
2) D-Erythrose 4-phosphate + D-Fructose 6-phosphate <=> Sedoheptulose 7-phosphate + D-Glyceraldehyde 3-phosphate. Sedoheptulose 7-phosphate + D-Glyceraldehyde 3-phosphate <=> D-Erythrose 4-phosphate + D-Fructose 6-phosphate (R08575, EC 2.2.1.2). Catalysed by transaldolase: tal (AL536_03065).
3) Sedoheptulose 7-phosphate + D-Glyceraldehyde 3-phosphate <=> D-Ribose 5-phosphate + D-Xylulose 5-phosphate (R01641, EC 2.2.1.1). Catalysed by transketolase: tkt.
4) D-Xylulose 5-phosphate <=> D-Ribulose 5-phosphate. D-Ribulose 5-phosphate <=> D-Xylulose 5-phosphate (R01529, EC 5.1.3.1). Catalysed by ribulose-phosphate 3-epimerase: AL536_21855.
5) D-Ribulose 5-phosphate <=> D-Ribose 5-phosphate. D-Ribose 5-phosphate <=> D-Ribulose 5-phosphate (R01056, EC 5.3.1.6). Catalysed by ribose 5-phosphate isomerase A: AL536_07895.

Reaction sequence 10
1) 3-Phospho-D-glycerate <=> 3-Phosphonooxypyruvate. 3-Phospho-D-glycerate + NAD+ <=> 3-Phosphonooxypyruvate + NADH + H+ (R01513, EC 1.1.1.95). Catalysed by D-3-phosphoglycerate dehydrogenase / 2-oxoglutarate reductase: AL536_04380, AL536_07890.
2) 3-Phosphonooxypyruvate <=> O-Phospho-L-serine. O-Phospho-L-serine + 2-Oxoglutarate <=> 3-Phosphonooxypyruvate + L-Glutamate (R04173, EC 2.6.1.52). Catalysed by phosphoserine aminotransferase: AL536_14975.
3) O-Phospho-L-serine => L-Serine. O-Phospho-L-serine + H2O <=> L-Serine + Orthophosphate (R00582, EC 3.1.3.3). Catalysed by phosphoserine phosphatase: serB (AL536_17575).

Reaction sequence 11
1) Chorismate <=> Prephenate (R01715, EC 5.4.99.5). Catalysed by chorismate mutase / prephenate dehydratase: pheA (AL536_08795); chorismate mutase / prephenate dehydrogenase: tyrA (AL536_08755).
2) Prephenate => Phenylpyruvate. Prephenate <=> Phenylpyruvate + H2O + CO2 (R01373, EC 4.2.1.51, 4.2.1.91). Catalysed by cyclohexadienyl dehydratase: AL536_20380; prephenate dehydratase: AL536_01525; chorismate mutase / prephenate dehydratase: pheA.
3) Phenylpyruvate => L-Phenylalanine. L-Phenylalanine + 2-Oxoglutarate <=> Phenylpyruvate + L-Glutamate (R00694, EC 2.6.1.1, 2.6.1.57, 2.6.1.9). Catalysed by aspartate aminotransferase: AL536_04260; histidinol-phosphate aminotransferase: AL536_07050, AL536_12000; aromatic-amino-acid transaminase: AL536_10360, AL536_12850.

Reaction sequence 12
1) Chorismate => Prephenate. Reaction R01715 (pheA, tyrA), as in step 1 of reaction sequence 11.
2) Prephenate => 3-(4-Hydroxyphenyl)pyruvate. Prephenate + NAD+ <=> 3-(4-Hydroxyphenyl)pyruvate + CO2 + NADH + H+ (R01728, EC 1.3.1.12). Catalysed by chorismate mutase / prephenate dehydrogenase: tyrA.
3) 3-(4-Hydroxyphenyl)pyruvate => L-Tyrosine. L-Tyrosine + 2-Oxoglutarate <=> 3-(4-Hydroxyphenyl)pyruvate + L-Glutamate (R00734, EC 2.6.1.1, 2.6.1.57, 2.6.1.9). Catalysed by aspartate aminotransferase: AL536_04260; histidinol-phosphate aminotransferase: AL536_07050, AL536_12000; aromatic-amino-acid transaminase: AL536_10360, AL536_12850.

Reaction sequence 13
1) Oxaloacetate + Acetyl-CoA => Citrate. Citrate + CoA <=> Acetyl-CoA + H2O + Oxaloacetate (R00351, EC 2.3.3.1, 2.3.3.5). Catalysed by citrate synthase: gltA (AL536_10005); 2-methylcitrate synthase: AL536_13070.
2) Citrate => Isocitrate. Citrate <=> cis-Aconitate + H2O (R01325, EC 4.2.1.3). Catalysed by aconitate hydratase 2 / 2-methylisocitrate dehydratase: acnB (AL536_08295). Then: Isocitrate <=> cis-Aconitate + H2O (R01900, EC 4.2.1.3). Catalysed by aconitate hydratase 2 / 2-methylisocitrate dehydratase: acnB. Alternatively: Citrate <=> Isocitrate (R01324, EC 4.2.1.3). Catalysed by aconitate hydratase 2 / 2-methylisocitrate dehydratase: acnB.
3) Isocitrate => 2-Oxoglutarate. Isocitrate + NADP+ <=> Oxalosuccinate + NADPH + H+ (R01899, EC 1.1.1.42). Catalysed by isocitrate dehydrogenase: AL536_12035. Then: Oxalosuccinate <=> 2-Oxoglutarate + CO2 (R00268, EC 1.1.1.42). Catalysed by isocitrate dehydrogenase: AL536_12035. Alternatively: Isocitrate + NADP+ <=> 2-Oxoglutarate + CO2 + NADPH + H+ (R00267, EC 1.1.1.42). Catalysed by isocitrate dehydrogenase: AL536_12035.

Reaction sequence 14
1) L-Glutamate => L-Glutamyl 5-phosphate. ATP + L-Glutamate <=> ADP + L-Glutamyl 5-phosphate (R00239, EC 2.7.2.11). Catalysed by glutamate 5-kinase: AL536_09065.
2) L-Glutamyl 5-phosphate => L-Glutamate 5-semialdehyde. L-Glutamate 5-semialdehyde + Orthophosphate + NADP+ <=> L-Glutamyl 5-phosphate + NADPH + H+ (R03313, EC 1.2.1.41). Catalysed by glutamate-5-semialdehyde dehydrogenase: AL536_09070.
3) L-Glutamate 5-semialdehyde => (S)-1-Pyrroline-5-carboxylate. L-Glutamate 5-semialdehyde <=> (S)-1-Pyrroline-5-carboxylate + H2O (R03314). Non-enzymatic.
4) (S)-1-Pyrroline-5-carboxylate => L-Proline. L-Proline + NADP+ <=> (S)-1-Pyrroline-5-carboxylate + NADPH + H+ (R01251, EC 1.5.1.2). Catalysed by pyrroline-5-carboxylate reductase: AL536_04900, AL536_18460.

Reaction sequence 15
1) Carbamoyl phosphate + L-Ornithine => L-Citrulline. Carbamoyl phosphate + L-Ornithine <=> Orthophosphate + L-Citrulline (R01398, EC 2.1.3.3). Catalysed by ornithine carbamoyltransferase: AL536_07690, AL536_21480.
2) L-Citrulline + L-Aspartate => N-(L-Arginino)succinate. ATP + L-Citrulline + L-Aspartate <=> AMP + Diphosphate + N-(L-Arginino)succinate (R01954, EC 6.3.4.5). Catalysed by argininosuccinate synthase: AL536_21780.
3) N-(L-Arginino)succinate => L-Arginine + Fumarate. N-(L-Arginino)succinate <=> Fumarate + L-Arginine (R01086, EC 4.3.2.1). Catalysed by argininosuccinate lyase / amino-acid N-acetyltransferase: AL536_21785.

Reaction sequence 16
1) L-Serine => O-Acetyl-L-serine. L-Serine + Acetyl-CoA <=> O-Acetyl-L-serine + CoA (R00586, EC 2.3.1.30). Catalysed by serine O-acetyltransferase: AL536_21750.
2) O-Acetyl-L-serine + Hydrogen sulfide => L-Cysteine. O-Acetyl-L-serine + Hydrogen sulfide <=> L-Cysteine + Acetate (R00897, EC 2.5.1.47). Catalysed by cysteine synthase: AL536_00255, AL536_10970, cysK (AL536_16355).

Reaction sequence 17 (genes listed for only part of it)
1) Pyruvate => (R)-2-Methylmalate. Reaction R07399.
2) (R)-2-Methylmalate => 2-Methylmaleate. (R)-2-Methylmalate <=> 2-Methylmaleate + H2O (R03896, EC 4.2.1.35). Catalysed by 3-isopropylmalate/(R)-2-methylmalate dehydratase large subunit: leuC (AL536_07840); 3-isopropylmalate/(R)-2-methylmalate dehydratase small subunit: leuD (AL536_07835).
3) 2-Methylmaleate => D-erythro-3-Methylmalate. 2-Methylmaleate + H2O <=> D-erythro-3-Methylmalate (R03898, EC 4.2.1.35). Catalysed by 3-isopropylmalate/(R)-2-methylmalate dehydratase large subunit: leuC; 3-isopropylmalate/(R)-2-methylmalate dehydratase small subunit: leuD.
4) D-erythro-3-Methylmalate => 2-Oxobutanoate. 2-Oxobutanoate + CO2 + NADH + H+ <=> D-erythro-3-Methylmalate + NAD+ (R00994, EC 1.1.1.85). Catalysed by 3-isopropylmalate dehydrogenase: leuB (AL536_07845).

Reaction sequence 18 (genes listed for only part of it)
1) L-Methionine => S-Adenosyl-L-methionine. Orthophosphate + Diphosphate + S-Adenosyl-L-methionine <=> ATP + L-Methionine + H2O (R00177, EC 2.5.1.6). Catalysed by S-adenosylmethionine synthetase: metK (AL536_18405).
2) S-Adenosyl-L-methionine => S-Adenosyl-L-homocysteine. Reaction R10404.
3) S-Adenosyl-L-homocysteine => S-Ribosyl-L-homocysteine. S-Adenosyl-L-homocysteine + H2O <=> S-Ribosyl-L-homocysteine + Adenine (R00194, EC 3.2.2.9). Catalysed by adenosylhomocysteine nucleosidase: AL536_17750.
4) S-Ribosyl-L-homocysteine => L-Homocysteine. S-Ribosyl-L-homocysteine <=> (S)-4,5-Dihydroxypentane-2,3-dione + L-Homocysteine (R01291, EC 4.4.1.21). Catalysed by S-ribosylhomocysteine lyase: AL536_18015.
5) L-Homocysteine => L-Cystathionine. Reaction R10305.
6) L-Cystathionine => L-Cysteine. Reaction R01001.

Reaction sequence 19 (genes listed for only part of it)
1) D-Ribulose 5-phosphate + Formaldehyde <=> D-arabino-Hex-3-ulose 6-phosphate. Reaction R05338.
2) D-arabino-Hex-3-ulose 6-phosphate <=> D-Fructose 6-phosphate. Reaction R05339.
3) D-Fructose 6-phosphate <=> D-Fructose 1,6-bisphosphate. ATP + D-Fructose 6-phosphate <=> ADP + D-Fructose 1,6-bisphosphate (R00756, EC 2.7.1.11). Catalysed by 6-phosphofructokinase 1: pfkA (AL536_21550).
4) D-Fructose 1,6-bisphosphate <=> D-Glyceraldehyde 3-phosphate. D-Fructose 1,6-bisphosphate <=> Glycerone phosphate + D-Glyceraldehyde 3-phosphate (R01068, EC 4.1.2.13). Catalysed by fructose-bisphosphate aldolase, class II: AL536_18375.

Further reactions
* N-Acetyl-L-citrulline => L-Citrulline. N-Acetyl-L-citrulline + H2O <=> Acetate + L-Citrulline (R09107, EC 3.5.1.16). Catalysed by acetylornithine deacetylase: AL536_21765.
* L-Threonine => 2-Oxobutanoate. L-Threonine <=> 2-Oxobutanoate + Ammonia (R00996, EC 4.3.1.19). Catalysed by threonine dehydratase: ilvA (AL536_20190).
* L-Arginine => L-Ornithine + Urea. L-Arginine + H2O <=> L-Ornithine + Urea (R00551, EC 3.5.3.1). Catalysed by arginase: AL536_06050.
* O-Phospho-L-homoserine => L-Threonine. O-Phospho-L-homoserine + H2O <=> L-Threonine + Orthophosphate (R01466, EC 4.2.3.1). Catalysed by threonine synthase: AL536_17670.
* Prephenate => L-Arogenate. Oxaloacetate + L-Arogenate <=> L-Aspartate + Prephenate (R01731, EC 2.6.1.57). Catalysed by aromatic-amino-acid transaminase: AL536_10360, AL536_12850.
* L-Arogenate => L-Phenylalanine. L-Arogenate <=> L-Phenylalanine + H2O + CO2 (R00691, EC 4.2.1.51, 4.2.1.91). Catalysed by cyclohexadienyl dehydratase: AL536_20380; prephenate dehydratase: AL536_01525; chorismate mutase / prephenate dehydratase: pheA.
* D-Ribose 5-phosphate => 5-Phospho-alpha-D-ribose 1-diphosphate. ATP + D-Ribose 5-phosphate <=> AMP + 5-Phospho-alpha-D-ribose 1-diphosphate (R01049, EC 2.7.6.1). Catalysed by ribose-phosphate pyrophosphokinase: AL536_09575.
* L-Aspartate 4-semialdehyde => L-2,4-Diaminobutanoate. L-Glutamate + L-Aspartate 4-semialdehyde <=> 2-Oxoglutarate + L-2,4-Diaminobutanoate (R06977, EC 2.6.1.76). Catalysed by diaminobutyrate-2-oxoglutarate transaminase: ectB (AL536_01495), AL536_12650.
* 3-Methyl-2-oxobutanoic acid => alpha-Isopropylmalate. alpha-Isopropylmalate + CoA <=> Acetyl-CoA + 3-Methyl-2-oxobutanoic acid + H2O (R01213, EC 2.3.3.13). Catalysed by 2-isopropylmalate synthase: leuA (AL536_00935), AL536_07850.
* alpha-Isopropylmalate => (2R,3S)-3-Isopropylmalate. (2R,3S)-3-Isopropylmalate <=> alpha-Isopropylmalate (R10170, EC 4.2.1.33). Catalysed by 3-isopropylmalate/(R)-2-methylmalate dehydratase large subunit: leuC; 3-isopropylmalate/(R)-2-methylmalate dehydratase small subunit: leuD.
* (2R,3S)-3-Isopropylmalate => 4-Methyl-2-oxopentanoate. (2R,3S)-3-Isopropylmalate + NAD+ <=> 4-Methyl-2-oxopentanoate + CO2 + NADH + H+ (R10052, EC 1.1.1.85). Catalysed by 3-isopropylmalate dehydrogenase: leuB.
* L-Aspartate <=> Oxaloacetate. L-Aspartate + 2-Oxoglutarate <=> Oxaloacetate + L-Glutamate (R00355, EC 2.6.1.1). Catalysed by aspartate aminotransferase: AL536_04260.
* L-Aspartate => L-Asparagine. ATP + L-Aspartate + L-Glutamine + H2O <=> AMP + Diphosphate + L-Asparagine + L-Glutamate (R00578, EC 6.3.5.4). Catalysed by asparagine synthase (glutamine-hydrolysing): asnB (AL536_00250), asnB (AL536_16230).
* L-Glutamate => L-Glutamine. ATP + L-Glutamate + Ammonia <=> ADP + Orthophosphate + L-Glutamine (R00253, EC 6.3.1.2). Catalysed by glutamine synthetase: glnA (AL536_21210).
* L-Glutamine => L-Glutamate. 2 L-Glutamate + NADP+ <=> L-Glutamine + 2-Oxoglutarate + NADPH + H+ (R00114, EC 1.4.1.13). Catalysed by glutamate synthase (NADPH) large chain: AL536_17725, AL536_17735; glutamate synthase (NADPH) small chain: gltD (AL536_17730), AL536_17740.
* L-Threonine <=> Glycine. L-Threonine <=> Glycine + Acetaldehyde (R00751, EC 4.1.2.48). Catalysed by threonine aldolase: AL536_02010.
* Glycine <=> L-Serine. 5,10-Methylenetetrahydrofolate + Glycine + H2O <=> Tetrahydrofolate + L-Serine (R00945, EC 2.1.2.1). Catalysed by glycine hydroxymethyltransferase: glyA (AL536_01850), glyA (AL536_16475).
* L-Serine => Pyruvate. L-Serine <=> Pyruvate + Ammonia (R00220, EC 4.3.1.17, 4.3.1.19). Catalysed by L-serine dehydratase: AL536_12895, AL536_15580; threonine dehydratase: ilvA.
* 2-Oxoglutarate <=> L-Glutamate. L-Alanine + 2-Oxoglutarate <=> Pyruvate + L-Glutamate (R00258, EC 2.6.1.2). Catalysed by alanine-synthesizing transaminase: AL536_10650.
* (S)-1-Pyrroline-5-carboxylate => L-Proline. L-Proline + NAD+ <=> (S)-1-Pyrroline-5-carboxylate + NADH + H+ (R01248, EC 1.5.1.2). Catalysed by pyrroline-5-carboxylate reductase: AL536_04900, AL536_18460.
* O-Phospho-L-serine => L-Cysteine. O-Phospho-L-serine + Hydrogen sulfide <=> L-Cysteine + Orthophosphate (R07274, EC 2.5.1.47). Catalysed by cysteine synthase: AL536_00255, AL536_10970, cysK.
* L-Phenylalanine => L-Tyrosine. Tetrahydrobiopterin + L-Phenylalanine + Oxygen <=> Dihydrobiopterin + L-Tyrosine + H2O (R01795, EC 1.14.16.1). Catalysed by phenylalanine-4-hydroxylase: AL536_01460.
* L-Histidinol => L-Histidine. L-Histidinol + 2 NAD+ + H2O <=> L-Histidine + 2 NADH + 2 H+ (R01158, EC 1.1.1.23). Catalysed by histidinol dehydrogenase: hisD.
* L-Leucine <=> 4-Methyl-2-oxopentanoate. L-Leucine + 2-Oxoglutarate <=> 4-Methyl-2-oxopentanoate + L-Glutamate (R01090, EC 2.6.1.42). Catalysed by branched-chain amino acid aminotransferase: AL536_20180.

Name of this pathway: Biosynthesis of amino acids - Vibrio fluvialis
KEGG pathway vfl01230
Class: Pathway map

Modules complete in this genome
* Valine/isoleucine biosynthesis, pyruvate => valine / 2-oxobutanoate => isoleucine (M00019)
* Serine biosynthesis, glycerate-3P => serine (M00020)
* Cysteine biosynthesis, serine => cysteine (M00021)
* Shikimate pathway, phosphoenolpyruvate + erythrose-4P => chorismate (M00022)
* Tryptophan biosynthesis, chorismate => tryptophan (M00023)
* Phenylalanine biosynthesis, chorismate => phenylpyruvate => phenylalanine (M00024)
* Tyrosine biosynthesis, chorismate => HPP => tyrosine (M00025)
* Histidine biosynthesis, PRPP => histidine (M00026)
* Ornithine biosynthesis, glutamate => ornithine (M00028)
* Ectoine biosynthesis, aspartate => ectoine (M00033)
* Citrate cycle, first carbon oxidation, oxaloacetate => 2-oxoglutarate (M00010)
* Glycolysis, core module involving three-carbon compounds (M00002)
* PRPP biosynthesis, ribose-5P => PRPP (M00005)
* Pentose phosphate pathway, non-oxidative phase, fructose-6P => ribose-5P (M00007)
* Proline biosynthesis, glutamate => proline (M00015)
* Lysine biosynthesis, succinyl-DAP pathway, aspartate => lysine (M00016)
* Methionine biosynthesis, aspartate => homoserine => methionine (M00017)
* Threonine biosynthesis, aspartate => homoserine => threonine (M00018)
* Isoleucine biosynthesis, threonine => 2-oxobutanoate => isoleucine (M00570)
* Leucine biosynthesis, 2-oxoisovalerate => 2-oxoisocaproate (M00432)
* Arginine biosynthesis, ornithine => arginine (M00844)
